Inositol phosphate metabolism in Pseudomonas aeruginosa PAO1
Subsystem of AGORA2 Pseudomonas aeruginosa PAO1, a genome-scale metabolic model of Pseudomonas aeruginosa PAO1, version 2.01. It holds 8 reactions and 13 genes.
Reactions are grouped by the subsystem they have in other AGORA2 strains.

1. 1-Phosphatidyl-1D-Myo-Inositol-3, 4-Bisphosphate 4-Phosphohydrolase, EC 3.1.3.66
   H2O + 1-phosphatidyl-1D-myo-inositol 3,4-bisphosphate(5-) -> 1-phosphatidyl-1D-myo-inositol 3-phosphate(3-) + phosphate  (cytoplasm)
   Genes: DW52_RS0129715

2. Inositol-1, 4, 5-Trisphosphate 3-Kinase
   ATP + 1D-myo-inositol 1,4,5-trisphosphate(6-) -> ADP + H+ + 1D-myo-inositol 1,3,4,5-tetrakisphosphate(8-)  (cytoplasm)
   Genes: DW52_RS0117240 or WP_003091159.1

3. Myo-Inositol 1-Phosphatase, EC 3.1.3.25
   H2O + 1D-myo-inositol 1-phosphate(2-) -> myo-inositol + phosphate  (cytoplasm)
   Genes: DW52_RS0121995

4. Inositol-3, 4-Bisphosphate 4-Phosphatase, EC 3.1.3.66
   H2O + 1D-myo-Inositol 3,4-bisphosphate -> 1D-myo-inositol 3-phosphate(2-) + phosphate  (cytoplasm)
   Genes: DW52_RS0129715

5. Myo-Inositol 3-Phosphatase, EC 3.1.3.25
   H2O + 1D-myo-inositol 3-phosphate(2-) -> myo-inositol + phosphate  (cytoplasm)
   Genes: DW52_RS0121995

6. Myo-Inositol 4-Phosphatase, EC 3.1.3.25
   H2O + 1D-myo-inositol 4-phosphate(2-) -> myo-inositol + phosphate  (cytoplasm)
   Genes: DW52_RS0121995

7. myo-Inositol-hexakisphosphate 6-phosphohydrolase
   H2O + myo-inositol hexakisphosphate(12-) <-> myo-inositol 1,3,4,5,6-pentakisphosphate(10-) + phosphate  (cytoplasm)
   Genes: DW52_RS0131730 or DW52_RS0106450 or DW52_RS0128540 or DW52_RS0109915 or DW52_RS0101960 or DW52_RS0106130 or WP_003095681.1 or DW52_RS0118770

8. ATP:1-phosphatidyl-1D-myo-inositol-4-phosphate 5-phosphotransferase
   ATP + 1-phosphatidyl-1D-myo-inositol 4-phosphate(3-) <-> ADP + H+ + phosphatidylinositol 4,5-bisphosphate  (cytoplasm)
   Genes: WP_003095833.1